Ubiquinone and other terpenoid-quinone biosynthesis in an organism or community that the file does not name
Subsystem of iCB925 (desmondlun/MOST), a genome-scale metabolic model of an organism or community that the file does not name. It holds 6 reactions and 5 genes.

reaction | equation | compartment | EC | gene rule | PMID
S-adenosylmethione:2-demethylmenaquinone methyltransferase | 2 2dmmq8 + 2 amet -> 2 ahcys + 2 h + 2 mqn8 | cytoplasm | - | Cbei_2963 or Cbei_3481 | -
DHNCHL | dhnacoa + h2o -> coa + dhna + 4 h | cytoplasm | - | Cbei_3932 | -
Hydroxybenzoate octaprenyltransferase | 4hbz + octdp -> 3ophb + ppi | cytoplasm | 2.5.1.39 | Cbei_2999 | -
PNQMT | amet + demethphyquin -> ahcys + h + phyQ | cytoplasm | - | Cbei_2963 | -
O-succinylbenzoate-CoA synthase | 2shchc -> h2o + sucbz | cytoplasm | 4.2.1.113 | Cbei_1074 | -
URFGTT | 2ombz + amet -> 2ommb + ahcys + h | cytoplasm | 2.1.1.163, 2.1.1.201 | Cbei_2963 or Cbei_3481 | -